One subsystem of AGORA2 Streptococcus australis ERR2221360, a genome-scale metabolic model of Streptococcus australis ERR2221360, version 2.01: 10 reactions and 14 genes.

- H2O + Lactose 6-phosphate <=> 6-Phospho-D-galactose + D-glucose in the cytosol. 6-phospho-beta-galactosidase (EC 3.2.1.85), no gene assigned.
- H2O + Lactose 6-phosphate <=> 6-Phospho-D-galactose + beta D-glucose in the cytosol. 6-phospho-beta-galactosidase (EC 3.2.1.85), encoded by ERR2221360.contigs.RAST.CDS.630. MetaNetX MNXR59466.
- 6-Phospho-D-galactose <=> D-Tagatose 6-phosphate in the cytosol. galactose-6-phosphate isomerase (EC 5.3.1.26), encoded by (ERR2221360.contigs.RAST.CDS.637 or ERR2221360.contigs.RAST.CDS.1470) or (ERR2221360.contigs.RAST.CDS.636 or ERR2221360.contigs.RAST.CDS.1471). MetaNetX MNXR55526.
- H2O + Lactose => D-Galactose + D-glucose in the cytosol. b-galactosidase (EC 3.2.1.23), encoded by ERR2221360.contigs.RAST.CDS.513 or ERR2221360.contigs.RAST.CDS.973. MetaNetX MNXR93705.
- ATP + D-Galactose => ADP + D-galactopyranose 1-phosphate + H+ in the cytosol. Galactokinase (EC 2.7.1.6), encoded by ERR2221360.contigs.RAST.CDS.1601. MetaNetX MNXR32659.
- D-galactopyranose 1-phosphate + H+ + UTP <=> Diphosphate + UDP-D-galactose(2-) in the cytosol. Galactose-1-Phosphate Uridylyltransferase (EC 2.7.7.10, 2.7.7.64), encoded by ERR2221360.contigs.RAST.CDS.1602. Rhea 14212; KEGG R00502; MetaNetX MNXR100014.
- UDPglucose <=> UDP-D-galactose(2-) in the cytosol. UDPglucose 4-Epimerase (EC 5.1.3.2), encoded by ERR2221360.contigs.RAST.CDS.1603 or ERR2221360.contigs.RAST.CDS.1014. KEGG R00291; MetaNetX MNXR105057.
- D-galactopyranose 1-phosphate + UDPglucose <=> D-Glucose 1-phosphate + UDP-D-galactose(2-) in the cytosol. UDPglucose-Hexose-1-Phosphate Uridylyltransferase (EC 2.7.7.12), no gene assigned. KEGG R00955; MetaNetX MNXR105090.
- D-Glucose 1-phosphate + H+ + UTP <=> Diphosphate + UDPglucose in the cytosol. UTP-Glucose-1-Phosphate Uridylyltransferase (EC 2.7.7.9), encoded by ERR2221360.contigs.RAST.CDS.29. MetaNetX MNXR69105.
- D-Tagatose 1,6-biphosphate <=> Dihydroxyacetone phosphate + Glyceraldehyde 3-phosphate in the cytosol. Tagatose-bisphosphate aldolase (EC 4.1.2.40), encoded by ERR2221360.contigs.RAST.CDS.1473 or ERR2221360.contigs.RAST.CDS.634. MetaNetX MNXR51075.

Genes: ERR2221360.contigs.RAST.CDS.630, ERR2221360.contigs.RAST.CDS.637, ERR2221360.contigs.RAST.CDS.1470, ERR2221360.contigs.RAST.CDS.636, ERR2221360.contigs.RAST.CDS.1471, ERR2221360.contigs.RAST.CDS.1601, ERR2221360.contigs.RAST.CDS.1602, ERR2221360.contigs.RAST.CDS.29, ERR2221360.contigs.RAST.CDS.513, ERR2221360.contigs.RAST.CDS.973, ERR2221360.contigs.RAST.CDS.1473, ERR2221360.contigs.RAST.CDS.634, ERR2221360.contigs.RAST.CDS.1603, ERR2221360.contigs.RAST.CDS.1014

Subsystem: Galactose metabolism